Skeletal Muscle ['T1(81358)'] (ACabbia/tissueModels-distance): Squalene and cholesterol synthesis
Organism: an organism or community that the file does not name
4 reactions and 4 genes.
The model file names no subsystems; reactions are grouped by the subsystem or pathway that their identifiers have in BiGG, VMH, KEGG or MetaCyc, so a group may be only a fragment of its pathway.

1. Desmosterol reductase
   desmosterol + H+ + NADPH(4-) => cholesterol + NADP(3-)  (endoplasmic reticulum)
   Genes: HGNC:2859

2. mevalonate kinase (atp) cytosol
   ATP(4-) + (R)-mevalonate => (R)-5-phosphonatomevalonate(3-) + ADP(3-) + H+  (cytoplasm)
   Genes: HGNC:7530

3. phosphomevalonate kinase, cytosol
   (R)-5-phosphonatomevalonate(3-) + ATP(4-) => (R)-5-diphosphomevalonic acid + ADP(3-)  (cytoplasm)
   Genes: HGNC:9141

4. diphosphomevalonate decarboxylase, cytosol
   (R)-5-diphosphomevalonic acid + ATP(4-) => ADP(3-) + CO2 + isopentenyl diphosphate(3-) + phosphate  (cytoplasm)
   Genes: HGNC:7529